One subsystem of bin4.mdl (vicru93/Community-scale-metabolic-modelling-in-AD), a genome-scale metabolic model of an organism or community that the file does not name: 3 reactions and 6 genes.
The model file names no subsystems; reactions are grouped by the subsystem or pathway that their identifiers have in BiGG, VMH, KEGG or MetaCyc, so a group may be only a fragment of its pathway.

1. dTTP:alpha-D-glucose-1-phosphate thymidylyltransferase, EC 2.7.7.24
   Glucose-1-phosphate + TTP -> PPi + dTDPglucose  (cytosol)
   Genes: Acholeplasmataceae_bacterium.CDS.1154_mRNA and Acholeplasmataceae_bacterium.CDS.1154
   Rhea 15228; KEGG R02328; MetaNetX MNXR141930, MNXR99846

2. dTDPglucose 4,6-hydro-lyase, EC 4.2.1.46
   dTDPglucose -> H2O + dTDP-4-oxo-6-deoxy-D-glucose  (cytosol)
   Genes: Acholeplasmataceae_bacterium.CDS.1156_mRNA and Acholeplasmataceae_bacterium.CDS.1156
   Rhea 17224; KEGG R06513; MetaNetX MNXR104761

3. dTDP-4-dehydro-6-deoxy-D-glucose 3,5-epimerase, EC 5.1.3.13
   dTDP-4-oxo-6-deoxy-D-glucose <-> dTDP-4-oxo-L-rhamnose  (cytosol)
   Genes: Acholeplasmataceae_bacterium.CDS.1155 and Acholeplasmataceae_bacterium.CDS.1155_mRNA
   Rhea 16972; KEGG R06514; MetaNetX MNXR104759

Genes: Acholeplasmataceae_bacterium.CDS.1155, Acholeplasmataceae_bacterium.CDS.1155_mRNA, Acholeplasmataceae_bacterium.CDS.1156_mRNA, Acholeplasmataceae_bacterium.CDS.1156, Acholeplasmataceae_bacterium.CDS.1154_mRNA, Acholeplasmataceae_bacterium.CDS.1154

Subsystem: Streptomycin biosynthesis